Path2Models BMID000000140599: Arachidonic acid metabolism
Organism: Deinococcus geothermalis (strain DSM 11300)
1 reaction and 2 genes.
The model assigns no subsystems; reactions are grouped by the KEGG pathway of their KEGG reaction, so a group may be only a fragment of its pathway. Arrows are two-way because the pipeline did not curate directions.

1. (5-Glutamyl)-peptide:amino-acid 5-glutamyltransferase (MNXR59551_i), EC 2.3.2.2
   H(+) + an L-amino acid + leukotriene C4 ⇌ 5-L-glutamyl amino acid + leukotriene D4  (intracellular)
   Genes: Dgeo_1141 or MetaCyc_GHMU_1163_MONOMER
   KEGG R03867